A KEGG organism pathway
Organism: Limnohabitans sp. 103DPR2 (Prokaryotes > Bacteria > Betaproteobacteria > Limnohabitans)
The steps and any description are KEGG's general ones. This genome's genes are matched to them by orthology.

## Reaction sequence 1 (genes listed for only part of it)
(1) Acetyl-CoA => Pyruvate. Reaction R01196 or R10866. No gene is listed for this step.
(2) Pyruvate => Phosphoenolpyruvate. ATP + Pyruvate + H2O <=> AMP + Phosphoenolpyruvate + Orthophosphate (R00199, EC 2.7.9.2). Catalysed by pyruvate, water dikinase: ppsA (L103DPR2_02032).
(3) Phosphoenolpyruvate => Oxaloacetate. Orthophosphate + Oxaloacetate <=> H2O + Phosphoenolpyruvate + CO2 (R00345, EC 4.1.1.31). Catalysed by phosphoenolpyruvate carboxylase: ppc (L103DPR2_02448).
(4) Oxaloacetate => (S)-Malate. (S)-Malate + NAD+ <=> Oxaloacetate + NADH + H+ (R00342, EC 1.1.1.37). Catalysed by malate dehydrogenase: mdh (L103DPR2_02396).
(5) (S)-Malate <=> Fumarate. (S)-Malate <=> Fumarate + H2O (R01082, EC 4.2.1.2). Catalysed by fumarate hydratase, class I: fumB (L103DPR2_02154).
(6) Fumarate <=> Succinate. Quinone + Succinate <=> Hydroquinone + Fumarate (R02164, EC 1.3.5.1). Catalysed by succinate dehydrogenase flavoprotein subunit: sdhA (L103DPR2_02400); succinate dehydrogenase iron-sulfur subunit: sdhB (L103DPR2_02401); succinate dehydrogenase cytochrome b subunit: sdhC (L103DPR2_02398); succinate dehydrogenase membrane anchor subunit: sdhD (L103DPR2_02399).
(7) Succinate => Succinyl-CoA. ATP + Succinate + CoA <=> ADP + Orthophosphate + Succinyl-CoA (R00405, EC 6.2.1.5). Catalysed by succinyl-CoA synthetase alpha subunit: sucD (L103DPR2_00271); succinyl-CoA synthetase beta subunit: sucC (L103DPR2_00270).
(8) Succinyl-CoA => 2-Oxoglutarate. Reaction R01197. No gene is listed for this step.
(9) 2-Oxoglutarate => Isocitrate. Isocitrate + NADP+ <=> 2-Oxoglutarate + CO2 + NADPH + H+ (R00267, EC 1.1.1.42). Catalysed by isocitrate dehydrogenase: icd_1 (L103DPR2_01697), icd_2 (L103DPR2_01965).
(10) Isocitrate => cis-Aconitate. Isocitrate <=> cis-Aconitate + H2O (R01900, EC 4.2.1.3). Catalysed by aconitate hydratase 2 / 2-methylisocitrate dehydratase: acnB (L103DPR2_02393).
(11) cis-Aconitate => Citrate. Citrate <=> cis-Aconitate + H2O (R01325, EC 4.2.1.3). Catalysed by aconitate hydratase 2 / 2-methylisocitrate dehydratase: acnB.
(12) Citrate => (3S)-Citryl-CoA. Reaction R01322. No gene is listed for this step.
(13) (3S)-Citryl-CoA => Oxaloacetate + Acetyl-CoA. Reaction R00354. No gene is listed for this step.

## Further reactions
Acetyl-CoA => Malonyl-CoA. ATP + Acetyl-CoA + HCO3- <=> ADP + Orthophosphate + Malonyl-CoA (R00742, EC 6.4.1.2). Catalysed by acetyl-CoA carboxylase, biotin carboxylase subunit: accC (L103DPR2_02732); acetyl-CoA carboxylase carboxyl transferase subunit alpha: accA (L103DPR2_02213); acetyl-CoA carboxylase carboxyl transferase subunit beta: accD (L103DPR2_02415); acetyl-CoA carboxylase biotin carboxyl carrier protein: yngHB (L103DPR2_01955), accB (L103DPR2_02733).
(R)-Methylmalonyl-CoA <=> Succinyl-CoA (R00833, EC 5.4.99.2). Catalysed by methylmalonyl-CoA mutase: scpA_3 (L103DPR2_01580).
Acetoacetyl-CoA => Acetyl-CoA. 2 Acetyl-CoA <=> CoA + Acetoacetyl-CoA (R00238, EC 2.3.1.9). Catalysed by acetyl-CoA C-acetyltransferase: thlA_1 (L103DPR2_00031), bktB_1 (L103DPR2_01475), thlA_2 (L103DPR2_01575), bktB_2 (L103DPR2_02293).
10-Formyltetrahydrofolate => 5,10-Methenyltetrahydrofolate. 5,10-Methenyltetrahydrofolate + H2O <=> 10-Formyltetrahydrofolate + H+ (R01655, EC 3.5.4.9). Catalysed by methylenetetrahydrofolate dehydrogenase (NADP+) / methenyltetrahydrofolate cyclohydrolase: folD (L103DPR2_01856).
5,10-Methenyltetrahydrofolate => 5,10-Methylenetetrahydrofolate. 5,10-Methylenetetrahydrofolate + NADP+ <=> 5,10-Methenyltetrahydrofolate + NADPH (R01220, EC 1.5.1.5). Catalysed by methylenetetrahydrofolate dehydrogenase (NADP+) / methenyltetrahydrofolate cyclohydrolase: folD.
5,10-Methylenetetrahydrofolate => 5-Methyltetrahydrofolate. 5-Methyltetrahydrofolate + NAD+ <=> 5,10-Methylenetetrahydrofolate + NADH + H+ (R07168, EC 1.5.1.54). Catalysed by methylenetetrahydrofolate reductase (NADH): metF (L103DPR2_02824).
Acetate => Acetyl-CoA. ATP + Acetate + CoA <=> AMP + Diphosphate + Acetyl-CoA (R00235, EC 6.2.1.1). Catalysed by acetyl-CoA synthetase: acsA_3 (L103DPR2_02152), acsA_4 (L103DPR2_02348).

The pathway described above: Carbon fixation pathways in prokaryotes - Limnohabitans sp. 103DPR2
KEGG pathway lim00720
Class: Metabolism > Energy metabolism

Carbon fixation is an important pathway for autotrophs living in various environments. Plants and cyanobacteria fix CO2 as organic compounds using solar energy mainly by the reductive pentose phosphate cycle (also called Calvin cycle, Calvin-Benson cycle, or Calvin-Benson-Bassham cycle). There are, at least, five additional carbon fixation pathways known to exist in autotrophic bacteria and archaea, which differ in reducing compounds, energy source, and oxygen sensitivity of enzymes. (i) The reductive citric acid cycle (Arnon-Buchanan cycle) is found in microaerophiles and anaerobes, such as green sulfur bacteria. In one complete turn of this cycle, four molecules of CO2 are fixed by the enzymes that are sensitive to oxygen, resulting in the production of one molecule of oxaloacetate, which is itself an intermediate of the cycle. (ii) The reductive acetyl-CoA pathway (Wood-Ljungdahl pathway) is found in strictly anaerobic bacteria and archaea (Proteobacteria, Planctomycetes, Spirochaetes, and Euryarchaeota), some of which are methane-forming. A bifunctional enzyme, carbon monoxide dehydrogenase/acetyl-CoA synthase, catalyzes the reactions from CO2 to CO and from CO2 to a methyl group, and then to generate acetyl-CoA. (iii) The 3-hydroxypropionate bicycle is found in some green non-sulphur bacteria of the family Chloroflexaceae. In one complete turn of this bicycle, three molecules of bicarbonate are converted into one molecule of pyruvate. In addition, this bicycle provides the secondary benefit of useful intermediates for biosynthesis: acetyl-CoA, glyoxylate, and succinyl-CoA. (iv) The hydroxypropionate-hydroxybutyrate cycle is found in aerobic Crenarchaeota, Acidianus, Metallosphaera, and Sulfolobales. Some of the intermediates and the carboxylation reactions are the same as in the 3-hydroxypropionate bicycle. One complete turn of this cycle generates two molecules of acetyl-CoA, one of which is reutilized in the the cycle and the other is removed for cell material biosynthesis. (v) The dicarboxylate-hydroxybutyrate cycle was named after its intermediates: succinate (a kind of dicarboxylate) and hydroxybutyrate. This cycle has been found only in Ignicoccus hospitals, a strictly anaerobic hyperthermophilic archaea. Recent genome study suggests that this cycle may exist in Desulfurococcales (to which Ignicoccus belongs) and Thermoproteales (a taxon close to the origin of archaea). The first half of the cycle, from acetyl-CoA to succinate-CoA, corresponds to the reductive citric acid cycle and the latter half of the cycle, from succinate-CoA to two molecules of acetyl-CoA, corresponds to the hydroxypropionate-hydroxybutyrate cycle.
